Path2Models BMID000000141323: Phosphonate and phosphinate metabolism
Organism: Streptococcus pasteurianus (strain ATCC 43144 / JCM 5346 / CDC 1723-81)
2 reactions and 3 genes.
The model assigns no subsystems; reactions are grouped by the KEGG pathway of their KEGG reaction, so a group may be only a fragment of its pathway. Arrows are two-way because the pipeline did not curate directions.

reaction | equation | compartment | EC | gene rule | PMID
MNXR6705_i: Phosphonoacetate phosphonohydrolase | H2O + hydrogen phosphonatoacetate(2-) ⇌ H(+) + acetate + phosphate | intracellular | 3.11.1.2 | SGPB_0858 or MetaCyc_GJYA_925_MONOMER | -
MNXR18463_i: acetyl-CoA:demethylphosphinothricin N-acetyltransferase | H(+) + CoA + N-acetyl demethylphosphinothricin ⇌ acetyl-CoA(4-) + demethyl-phosphinothricin | intracellular | 2.3.1.- | SGPB_0412 | -

Genes: SGPB_0858, MetaCyc_GJYA_925_MONOMER, SGPB_0412